# Metabolic pathways - Sulfitobacter sp. D7 (part 2 of 8)
KEGG pathway suld01100
Organism: Sulfitobacter sp. D7 (Prokaryotes > Bacteria > Alphaproteobacteria > Sulfitobacter)
Derived from the reference map by orthology, which does not show that the pathway is active here.

Valine/isoleucine biosynthesis, pyruvate => valine / 2-oxobutanoate => isoleucine (module M00019, complete in this genome):
(9) (R)-2,3-Dihydroxy-3-methylpentanoate <=> (S)-3-Methyl-2-oxopentanoic acid. (R)-2,3-Dihydroxy-3-methylpentanoate <=> (S)-3-Methyl-2-oxopentanoic acid + H2O (R05070, EC 4.2.1.9). Catalysed by dihydroxy-acid dehydratase: B5M07_15960.
(10) (S)-3-Methyl-2-oxopentanoic acid <=> L-Isoleucine. L-Isoleucine + 2-Oxoglutarate <=> (S)-3-Methyl-2-oxopentanoic acid + L-Glutamate (R02199, EC 2.6.1.42). Catalysed by branched-chain amino acid aminotransferase: B5M07_01405, B5M07_03525, B5M07_05125.

De novo purine biosynthesis, PRPP + glutamine => IMP (module M00048, complete in this genome):
(1) 5-Phospho-alpha-D-ribose 1-diphosphate + L-Glutamine <=> 5-Phosphoribosylamine. 5-Phosphoribosylamine + Diphosphate + L-Glutamate <=> L-Glutamine + 5-Phospho-alpha-D-ribose 1-diphosphate + H2O (R01072, EC 2.4.2.14). Catalysed by amidophosphoribosyltransferase: B5M07_08060.
(2) 5-Phosphoribosylamine <=> 5'-Phosphoribosylglycinamide. ATP + 5-Phosphoribosylamine + Glycine <=> ADP + Orthophosphate + 5'-Phosphoribosylglycinamide (R04144, EC 6.3.4.13). Catalysed by phosphoribosylamine---glycine ligase: B5M07_11605.
(3) 5'-Phosphoribosylglycinamide <=> 5'-Phosphoribosyl-N-formylglycinamide. 10-Formyltetrahydrofolate + 5'-Phosphoribosylglycinamide <=> Tetrahydrofolate + 5'-Phosphoribosyl-N-formylglycinamide (R04325, EC 2.1.2.2). Catalysed by phosphoribosylglycinamide formyltransferase 1: B5M07_08870.
(4) 5'-Phosphoribosyl-N-formylglycinamide <=> 2-(Formamido)-N1-(5'-phosphoribosyl)acetamidine. ATP + 5'-Phosphoribosyl-N-formylglycinamide + L-Glutamine + H2O <=> ADP + Orthophosphate + 2-(Formamido)-N1-(5'-phosphoribosyl)acetamidine + L-Glutamate (R04463, EC 6.3.5.3). Catalysed by phosphoribosylformylglycinamidine synthase subunit PurS: B5M07_08920; phosphoribosylformylglycinamidine synthase subunit PurQ / glutaminase: B5M07_08925; phosphoribosylformylglycinamidine synthase subunit PurL: B5M07_08155.
(5) 2-(Formamido)-N1-(5'-phosphoribosyl)acetamidine <=> Aminoimidazole ribotide. ATP + 2-(Formamido)-N1-(5'-phosphoribosyl)acetamidine <=> ADP + Orthophosphate + Aminoimidazole ribotide (R04208, EC 6.3.3.1). Catalysed by phosphoribosylformylglycinamidine cyclo-ligase: B5M07_08865.
(6) Aminoimidazole ribotide <=> 5-Carboxyamino-1-(5-phospho-D-ribosyl)imidazole. ATP + Aminoimidazole ribotide + HCO3- <=> ADP + Orthophosphate + 5-Carboxyamino-1-(5-phospho-D-ribosyl)imidazole (R07404, EC 6.3.4.18). Catalysed by 5-(carboxyamino)imidazole ribonucleotide synthase: B5M07_13665.
(7) 5-Carboxyamino-1-(5-phospho-D-ribosyl)imidazole <=> 1-(5-Phospho-D-ribosyl)-5-amino-4-imidazolecarboxylate (R07405, EC 5.4.99.18). Catalysed by 5-(carboxyamino)imidazole ribonucleotide mutase: B5M07_13660.
(8) 1-(5-Phospho-D-ribosyl)-5-amino-4-imidazolecarboxylate <=> 1-(5'-Phosphoribosyl)-5-amino-4-(N-succinocarboxamide)-imidazole. ATP + 1-(5-Phospho-D-ribosyl)-5-amino-4-imidazolecarboxylate + L-Aspartate <=> ADP + Orthophosphate + 1-(5'-Phosphoribosyl)-5-amino-4-(N-succinocarboxamide)-imidazole (R04591, EC 6.3.2.6). Catalysed by phosphoribosylaminoimidazole-succinocarboxamide synthase: B5M07_08915.
(9) 1-(5'-Phosphoribosyl)-5-amino-4-(N-succinocarboxamide)-imidazole <=> 1-(5'-Phosphoribosyl)-5-amino-4-imidazolecarboxamide. 1-(5'-Phosphoribosyl)-5-amino-4-(N-succinocarboxamide)-imidazole <=> Fumarate + 1-(5'-Phosphoribosyl)-5-amino-4-imidazolecarboxamide (R04559, EC 4.3.2.2). Catalysed by adenylosuccinate lyase: B5M07_07045.
(10) 1-(5'-Phosphoribosyl)-5-amino-4-imidazolecarboxamide <=> 1-(5'-Phosphoribosyl)-5-formamido-4-imidazolecarboxamide. 10-Formyltetrahydrofolate + 1-(5'-Phosphoribosyl)-5-amino-4-imidazolecarboxamide <=> Tetrahydrofolate + 1-(5'-Phosphoribosyl)-5-formamido-4-imidazolecarboxamide (R04560, EC 2.1.2.3). Catalysed by phosphoribosylaminoimidazolecarboxamide formyltransferase / IMP cyclohydrolase: B5M07_02180.
(11) 1-(5'-Phosphoribosyl)-5-formamido-4-imidazolecarboxamide <=> IMP. IMP + H2O <=> 1-(5'-Phosphoribosyl)-5-formamido-4-imidazolecarboxamide (R01127, EC 3.5.4.10). Catalysed by phosphoribosylaminoimidazolecarboxamide formyltransferase / IMP cyclohydrolase: B5M07_02180.

Cobalamin biosynthesis, aerobic, uroporphyrinogen III => precorrin 2 => cobyrinate a,c-diamide (module M00925, complete in this genome):
(1) Uroporphyrinogen III <=> Precorrin 2. 2 S-Adenosyl-L-methionine + Uroporphyrinogen III <=> 2 S-Adenosyl-L-homocysteine + Precorrin 2 (R03194, EC 2.1.1.107). Catalysed by uroporphyrin-III C-methyltransferase / precorrin-2 dehydrogenase / sirohydrochlorin ferrochelatase: B5M07_10760, B5M07_19225; uroporphyrin-III C-methyltransferase: B5M07_16110.
(2) Precorrin 2 <=> Precorrin 3A. S-Adenosyl-L-methionine + Precorrin 2 <=> S-Adenosyl-L-homocysteine + Precorrin 3A + H+ (R03948, EC 2.1.1.130). Catalysed by precorrin-2/cobalt-factor-2 C20-methyltransferase: B5M07_16145.
(3) Precorrin 3A <=> Precorrin 3B. Precorrin 3A + Oxygen + NADH + H+ <=> Precorrin 3B + NAD+ + H2O (R05217, EC 1.14.13.83). Catalysed by precorrin-3B synthase: B5M07_16155.
(4) Precorrin 3B <=> Precorrin 4. S-Adenosyl-L-methionine + Precorrin 3B <=> S-Adenosyl-L-homocysteine + Precorrin 4 (R05180, EC 2.1.1.131). Catalysed by precorrin-3B C17-methyltransferase / cobalt-factor III methyltransferase: B5M07_16140.
(5) Precorrin 4 <=> Precorrin 5. S-Adenosyl-L-methionine + Precorrin 4 <=> S-Adenosyl-L-homocysteine + Precorrin 5 (R05181, EC 2.1.1.133). Catalysed by precorrin-4/cobalt-precorrin-4 C11-methyltransferase: B5M07_16120.
(6) Precorrin 5 <=> Precorrin 6X. Precorrin 6X + Acetate + S-Adenosyl-L-homocysteine <=> Precorrin 5 + S-Adenosyl-L-methionine + H2O (R05219, EC 2.1.1.152). Catalysed by precorrin-6A synthase: B5M07_16100.
(7) Precorrin 6X <=> Precorrin 6Y. Precorrin 6Y + NADP+ <=> Precorrin 6X + NADPH + H+ (R05150, EC 1.3.1.54). Catalysed by precorrin-6A/cobalt-precorrin-6A reductase: B5M07_08520, B5M07_16135.
(8) Precorrin 6Y <=> Precorrin 8X. 2 S-Adenosyl-L-methionine + Precorrin 6Y <=> 2 S-Adenosyl-L-homocysteine + Precorrin 8X + CO2 (R05149, EC 2.1.1.132). Catalysed by precorrin-6B C5,15-methyltransferase / cobalt-precorrin-6B C5,C15-methyltransferase: B5M07_16130.
(9) Precorrin 8X <=> Hydrogenobyrinate (R05177, EC 5.4.99.61). Catalysed by precorrin-8X/cobalt-precorrin-8 methylmutase: cobH (B5M07_16150).
(10) Hydrogenobyrinate <=> Hydrogenobyrinate a,c diamide. Hydrogenobyrinate + 2 L-Glutamine + 2 ATP + 2 H2O <=> Hydrogenobyrinate a,c diamide + 2 Orthophosphate + 2 L-Glutamate + 2 ADP (R05224, EC 6.3.5.9). Catalysed by cobyrinic acid a,c-diamide synthase: B5M07_16115.
(11) Hydrogenobyrinate a,c diamide <=> Cob(II)yrinate a,c diamide. Hydrogenobyrinate a,c diamide + Cobalt ion + ATP + H2O <=> Cob(II)yrinate a,c diamide + Orthophosphate + ADP + H+ (R05227, EC 6.6.1.2). Catalysed by cobaltochelatase CobN: B5M07_16160; cobaltochelatase CobS: B5M07_11240; cobaltochelatase CobT: B5M07_11250.

Lysine biosynthesis, succinyl-DAP pathway, aspartate => lysine (module M00016, complete in this genome):
(1) L-Aspartate <=> 4-Phospho-L-aspartate. ATP + L-Aspartate <=> ADP + 4-Phospho-L-aspartate (R00480, EC 2.7.2.4). Catalysed by aspartate kinase: B5M07_12925, B5M07_16470.
(2) 4-Phospho-L-aspartate <=> L-Aspartate 4-semialdehyde. L-Aspartate 4-semialdehyde + Orthophosphate + NADP+ <=> 4-Phospho-L-aspartate + NADPH + H+ (R02291, EC 1.2.1.11). Catalysed by aspartate-semialdehyde dehydrogenase: B5M07_01855.
(3) L-Aspartate 4-semialdehyde <=> (2S,4S)-4-Hydroxy-2,3,4,5-tetrahydrodipicolinate. L-Aspartate 4-semialdehyde + Pyruvate <=> (2S,4S)-4-Hydroxy-2,3,4,5-tetrahydrodipicolinate + H2O (R10147, EC 4.3.3.7). Catalysed by 4-hydroxy-tetrahydrodipicolinate synthase: B5M07_15855, B5M07_17120.
(4) (2S,4S)-4-Hydroxy-2,3,4,5-tetrahydrodipicolinate <=> 2,3,4,5-Tetrahydrodipicolinate. 2,3,4,5-Tetrahydrodipicolinate + NAD+ + H2O <=> (2S,4S)-4-Hydroxy-2,3,4,5-tetrahydrodipicolinate + NADH + H+ (R04198, EC 1.17.1.8). Catalysed by 4-hydroxy-tetrahydrodipicolinate reductase: B5M07_02150. Alternatively: 2,3,4,5-Tetrahydrodipicolinate + NADP+ + H2O <=> (2S,4S)-4-Hydroxy-2,3,4,5-tetrahydrodipicolinate + NADPH + H+ (R04199, EC 1.17.1.8). Catalysed by 4-hydroxy-tetrahydrodipicolinate reductase: B5M07_02150.
(5) 2,3,4,5-Tetrahydrodipicolinate <=> N-Succinyl-2-L-amino-6-oxoheptanedioate. Succinyl-CoA + 2,3,4,5-Tetrahydrodipicolinate + H2O <=> CoA + N-Succinyl-2-L-amino-6-oxoheptanedioate (R04365, EC 2.3.1.117). Catalysed by 2,3,4,5-tetrahydropyridine-2,6-dicarboxylate N-succinyltransferase: B5M07_16275.
(6) N-Succinyl-2-L-amino-6-oxoheptanedioate <=> N-Succinyl-LL-2,6-diaminoheptanedioate. N-Succinyl-LL-2,6-diaminoheptanedioate + 2-Oxoglutarate <=> N-Succinyl-2-L-amino-6-oxoheptanedioate + L-Glutamate (R04475, EC 2.6.1.17). Catalysed by acetylornithine/N-succinyldiaminopimelate aminotransferase: B5M07_05780.
(7) N-Succinyl-LL-2,6-diaminoheptanedioate <=> LL-2,6-Diaminoheptanedioate. N-Succinyl-LL-2,6-diaminoheptanedioate + H2O <=> Succinate + LL-2,6-Diaminoheptanedioate (R02734, EC 3.5.1.18). Catalysed by succinyl-diaminopimelate desuccinylase: B5M07_16260.
(8) LL-2,6-Diaminoheptanedioate <=> meso-2,6-Diaminoheptanedioate (R02735, EC 5.1.1.7). Catalysed by diaminopimelate epimerase: B5M07_01145.
(9) meso-2,6-Diaminoheptanedioate <=> L-Lysine. meso-2,6-Diaminoheptanedioate <=> L-Lysine + CO2 (R00451, EC 4.1.1.20). Catalysed by diaminopimelate decarboxylase: B5M07_04880.

C5 isoprenoid biosynthesis, non-mevalonate pathway (module M00096, complete in this genome):
(1) D-Glyceraldehyde 3-phosphate + Pyruvate <=> 1-Deoxy-D-xylulose 5-phosphate. Pyruvate + D-Glyceraldehyde 3-phosphate <=> 1-Deoxy-D-xylulose 5-phosphate + CO2 (R05636, EC 2.2.1.7). Catalysed by 1-deoxy-D-xylulose-5-phosphate synthase: B5M07_01380.
(2) 1-Deoxy-D-xylulose 5-phosphate <=> 2-C-Methyl-D-erythritol 4-phosphate. 2-C-Methyl-D-erythritol 4-phosphate + NADP+ <=> 1-Deoxy-D-xylulose 5-phosphate + NADPH + H+ (R05688, EC 1.1.1.267). Catalysed by 1-deoxy-D-xylulose-5-phosphate reductoisomerase: B5M07_10145.
(3) 2-C-Methyl-D-erythritol 4-phosphate <=> 4-(Cytidine 5'-diphospho)-2-C-methyl-D-erythritol. 2-C-Methyl-D-erythritol 4-phosphate + CTP <=> 4-(Cytidine 5'-diphospho)-2-C-methyl-D-erythritol + Diphosphate (R05633, EC 2.7.7.60). Catalysed by 2-C-methyl-D-erythritol 4-phosphate cytidylyltransferase / 2-C-methyl-D-erythritol 2,4-cyclodiphosphate synthase: B5M07_09900.
(4) 4-(Cytidine 5'-diphospho)-2-C-methyl-D-erythritol <=> 2-Phospho-4-(cytidine 5'-diphospho)-2-C-methyl-D-erythritol. 4-(Cytidine 5'-diphospho)-2-C-methyl-D-erythritol + ATP <=> 2-Phospho-4-(cytidine 5'-diphospho)-2-C-methyl-D-erythritol + ADP (R05634, EC 2.7.1.148). Catalysed by 4-diphosphocytidyl-2-C-methyl-D-erythritol kinase: B5M07_13905.
(5) 2-Phospho-4-(cytidine 5'-diphospho)-2-C-methyl-D-erythritol <=> 2-C-Methyl-D-erythritol 2,4-cyclodiphosphate. 2-Phospho-4-(cytidine 5'-diphospho)-2-C-methyl-D-erythritol <=> 2-C-Methyl-D-erythritol 2,4-cyclodiphosphate + CMP (R05637, EC 4.6.1.12). Catalysed by 2-C-methyl-D-erythritol 4-phosphate cytidylyltransferase / 2-C-methyl-D-erythritol 2,4-cyclodiphosphate synthase: B5M07_09900.
(6) 2-C-Methyl-D-erythritol 2,4-cyclodiphosphate <=> 1-Hydroxy-2-methyl-2-butenyl 4-diphosphate. 2-C-Methyl-D-erythritol 2,4-cyclodiphosphate + 2 Reduced ferredoxin <=> 1-Hydroxy-2-methyl-2-butenyl 4-diphosphate + H2O + 2 Oxidized ferredoxin (R08689, EC 1.17.7.1). Catalysed by (E)-4-hydroxy-3-methylbut-2-enyl-diphosphate synthase: B5M07_10635. Alternatively: 1-Hydroxy-2-methyl-2-butenyl 4-diphosphate + H2O + Oxidized flavodoxin <=> 2-C-Methyl-D-erythritol 2,4-cyclodiphosphate + Reduced flavodoxin (R10859, EC 1.17.7.3). Catalysed by (E)-4-hydroxy-3-methylbut-2-enyl-diphosphate synthase: B5M07_10635.
(7) 1-Hydroxy-2-methyl-2-butenyl 4-diphosphate <=> Isopentenyl diphosphate. 1-Hydroxy-2-methyl-2-butenyl 4-diphosphate + 2 Reduced ferredoxin + 2 H+ <=> Isopentenyl diphosphate + 2 Oxidized ferredoxin + H2O (R05884, EC 1.17.7.4). Catalysed by 4-hydroxy-3-methylbut-2-en-1-yl diphosphate reductase: B5M07_15710.
(8) Isopentenyl diphosphate <=> Dimethylallyl diphosphate (R01123, EC 5.3.3.2). Catalysed by isopentenyl-diphosphate Delta-isomerase: B5M07_00775.

Gluconeogenesis, oxaloacetate => fructose-6P (module M00003, complete in this genome):
(1) Oxaloacetate <=> Phosphoenolpyruvate. ATP + Oxaloacetate <=> ADP + Phosphoenolpyruvate + CO2 (R00341, EC 4.1.1.49). Catalysed by phosphoenolpyruvate carboxykinase (ATP): B5M07_15100.
(2) Phosphoenolpyruvate <=> 2-Phospho-D-glycerate. 2-Phospho-D-glycerate <=> Phosphoenolpyruvate + H2O (R00658, EC 4.2.1.11). Catalysed by enolase 1/2/3: B5M07_08680.
(3) 2-Phospho-D-glycerate <=> 3-Phospho-D-glycerate (R01518, EC 5.4.2.12). Catalysed by 2,3-bisphosphoglycerate-independent phosphoglycerate mutase: B5M07_15990.
(4) 3-Phospho-D-glycerate <=> 3-Phospho-D-glyceroyl phosphate. ATP + 3-Phospho-D-glycerate <=> ADP + 3-Phospho-D-glyceroyl phosphate (R01512, EC 2.7.2.3). Catalysed by phosphoglycerate kinase: B5M07_07845.
(5) 3-Phospho-D-glyceroyl phosphate <=> D-Glyceraldehyde 3-phosphate. D-Glyceraldehyde 3-phosphate + Orthophosphate + NAD+ <=> 3-Phospho-D-glyceroyl phosphate + NADH + H+ (R01061, EC 1.2.1.12). Catalysed by glyceraldehyde 3-phosphate dehydrogenase (phosphorylating): B5M07_04165, B5M07_04845, B5M07_07970.
(6) D-Glyceraldehyde 3-phosphate <=> Glycerone phosphate (R01015, EC 5.3.1.1). Catalysed by triosephosphate isomerase (TIM): B5M07_10750.
(7) Glycerone phosphate + D-Glyceraldehyde 3-phosphate <=> D-Fructose 1,6-bisphosphate. D-Fructose 1,6-bisphosphate <=> Glycerone phosphate + D-Glyceraldehyde 3-phosphate (R01068, EC 4.1.2.13). Catalysed by fructose-bisphosphate aldolase, class I: B5M07_08970.
(8) D-Fructose 1,6-bisphosphate <=> D-Fructose 6-phosphate. D-Fructose 1,6-bisphosphate + H2O <=> D-Fructose 6-phosphate + Orthophosphate (R00762, EC 3.1.3.11). Catalysed by fructose-1,6-bisphosphatase II / sedoheptulose-1,7-bisphosphatase: B5M07_11685.

Methionine biosynthesis, aspartate => homoserine => methionine (module M00017, complete in this genome):
(1) L-Aspartate <=> 4-Phospho-L-aspartate. Reaction R00480 (B5M07_12925, B5M07_16470), as in step 1 of module M00016.
(2) 4-Phospho-L-aspartate <=> L-Aspartate 4-semialdehyde. Reaction R02291 (B5M07_01855), as in step 2 of module M00016.
(3) L-Aspartate 4-semialdehyde <=> L-Homoserine. L-Homoserine + NAD+ <=> L-Aspartate 4-semialdehyde + NADH + H+ (R01773, EC 1.1.1.3). Catalysed by homoserine dehydrogenase: B5M07_11680. Alternatively: L-Homoserine + NADP+ <=> L-Aspartate 4-semialdehyde + NADPH + H+ (R01775, EC 1.1.1.3). Catalysed by homoserine dehydrogenase: B5M07_11680.
(4) L-Homoserine <=> O-Succinyl-L-homoserine. Succinyl-CoA + L-Homoserine <=> CoA + O-Succinyl-L-homoserine (R01777, EC 2.3.1.46). Catalysed by homoserine O-succinyltransferase/O-acetyltransferase: B5M07_10000.
(5) O-Succinyl-L-homoserine <=> L-Cystathionine. O-Succinyl-L-homoserine + L-Cysteine <=> L-Cystathionine + Succinate (R03260, EC 2.5.1.48). Catalysed by cystathionine gamma-synthase: B5M07_07055.
(6) From the product of step 3: L-Homoserine <=> O-Phospho-L-homoserine. Reaction R01771. No gene is listed for this step.
(7) O-Phospho-L-homoserine <=> L-Cystathionine. Reaction R13363. No gene is listed for this step.
(8) L-Cystathionine <=> L-Homocysteine. L-Cystathionine + H2O <=> L-Homocysteine + Ammonia + Pyruvate (R01286, EC 4.4.1.13). Catalysed by cysteine-S-conjugate beta-lyase: B5M07_15745.
(9) L-Homocysteine <=> L-Methionine. 5-Methyltetrahydrofolate + L-Homocysteine <=> Tetrahydrofolate + L-Methionine (R00946, EC 2.1.1.13). Catalysed by 5-methyltetrahydrofolate--homocysteine methyltransferase: B5M07_08905, B5M07_09465.

Benzoate degradation, benzoate => catechol / methylbenzoate => methylcatechol (module M00551, complete in this genome):
(1) Benzoate <=> (1R,6S)-1,6-Dihydroxycyclohexa-2,4-diene-1-carboxylate. Benzoate + NADH + H+ + Oxygen <=> (1R,6S)-1,6-Dihydroxycyclohexa-2,4-diene-1-carboxylate + NAD+ (R05621, EC 1.14.12.10). Catalysed by benzoate/toluate 1,2-dioxygenase subunit alpha: B5M07_19105; benzoate/toluate 1,2-dioxygenase subunit beta: B5M07_19100; benzoate/toluate 1,2-dioxygenase reductase component: B5M07_19095.
(2) (1R,6S)-1,6-Dihydroxycyclohexa-2,4-diene-1-carboxylate <=> Catechol. (1R,6S)-1,6-Dihydroxycyclohexa-2,4-diene-1-carboxylate + NAD+ <=> Catechol + NADH + CO2 + H+ (R00813, EC 1.3.1.25). Catalysed by dihydroxycyclohexadiene carboxylate dehydrogenase: benD (B5M07_19090).
(3) New starting compound: Toluate <=> cis-1,2-Dihydroxy-4-methylcyclohexa-3,5-diene-1-carboxylate. Toluate + Oxygen + NADH + H+ <=> cis-1,2-Dihydroxy-4-methylcyclohexa-3,5-diene-1-carboxylate + NAD+ (R05290, EC 1.14.12.-). Catalysed by benzoate/toluate 1,2-dioxygenase subunit alpha: B5M07_19105; benzoate/toluate 1,2-dioxygenase subunit beta: B5M07_19100; benzoate/toluate 1,2-dioxygenase reductase component: B5M07_19095.
(4) cis-1,2-Dihydroxy-4-methylcyclohexa-3,5-diene-1-carboxylate <=> 4-Methylcatechol. cis-1,2-Dihydroxy-4-methylcyclohexa-3,5-diene-1-carboxylate + NAD+ <=> 4-Methylcatechol + CO2 + NADH + H+ (R05292, EC 1.3.1.67). Catalysed by dihydroxycyclohexadiene carboxylate dehydrogenase: benD.
(5) New starting compound: o-Toluate <=> 1,2-Dihydroxy-6-methylcyclohexa-3,5-dienecarboxylate. o-Toluate + Oxygen + NADH + H+ <=> 1,2-Dihydroxy-6-methylcyclohexa-3,5-dienecarboxylate + NAD+ (R05428, EC 1.14.12.-). Catalysed by benzoate/toluate 1,2-dioxygenase subunit alpha: B5M07_19105; benzoate/toluate 1,2-dioxygenase subunit beta: B5M07_19100; benzoate/toluate 1,2-dioxygenase reductase component: B5M07_19095.
(6) 1,2-Dihydroxy-6-methylcyclohexa-3,5-dienecarboxylate <=> 2,3-Dihydroxytoluene. 1,2-Dihydroxy-6-methylcyclohexa-3,5-dienecarboxylate + NAD+ <=> 2,3-Dihydroxytoluene + NADH + CO2 + H+ (R05314, EC 1.3.1.68). Catalysed by dihydroxycyclohexadiene carboxylate dehydrogenase: benD.
(7) New starting compound: m-Methylbenzoate <=> 1,6-Dihydroxy-5-methylcyclohexa-2,4-dienecarboxylate. m-Methylbenzoate + NADH + Oxygen + H+ <=> 1,6-Dihydroxy-5-methylcyclohexa-2,4-dienecarboxylate + NAD+ (R05665, EC 1.14.12.-). Catalysed by benzoate/toluate 1,2-dioxygenase subunit alpha: B5M07_19105; benzoate/toluate 1,2-dioxygenase subunit beta: B5M07_19100; benzoate/toluate 1,2-dioxygenase reductase component: B5M07_19095.
(8) 1,6-Dihydroxy-5-methylcyclohexa-2,4-dienecarboxylate <=> 2,3-Dihydroxytoluene. 1,6-Dihydroxy-5-methylcyclohexa-2,4-dienecarboxylate + NAD+ <=> 2,3-Dihydroxytoluene + CO2 + NADH + H+ (R05309, EC 1.3.1.-). Catalysed by dihydroxycyclohexadiene carboxylate dehydrogenase: benD.

PreQ1 biosynthesis, GTP => 7-Aminomethyl-7-deazaguanine (module M00988, complete in this genome):
(1) GTP <=> Formamidopyrimidine nucleoside triphosphate. Reaction R00428 (B5M07_11555), as in step 1 of module M00126.
(2) Formamidopyrimidine nucleoside triphosphate <=> 2,5-Diaminopyrimidine nucleoside triphosphate. Reaction R05046 (B5M07_11555), as in step 2 of module M00126.
(3) 2,5-Diaminopyrimidine nucleoside triphosphate <=> 2,5-Diamino-6-(5'-triphosphoryl-3',4'-trihydroxy-2'-oxopentyl)-amino-4-oxopyrimidine. Reaction R05048 (B5M07_11555), as in step 3 of module M00126.
(4) 2,5-Diamino-6-(5'-triphosphoryl-3',4'-trihydroxy-2'-oxopentyl)-amino-4-oxopyrimidine <=> 7,8-Dihydroneopterin 3'-triphosphate. Reaction R04639 (B5M07_11555), as in step 4 of module M00126.
(5) 7,8-Dihydroneopterin 3'-triphosphate <=> 6-Carboxy-5,6,7,8-tetrahydropterin. 7,8-Dihydroneopterin 3'-triphosphate + H2O <=> 6-Carboxy-5,6,7,8-tetrahydropterin + Acetaldehyde + Triphosphate (R09959, EC 4.1.2.50). Catalysed by 6-pyruvoyltetrahydropterin/6-carboxytetrahydropterin synthase: B5M07_01490.
(6) 6-Carboxy-5,6,7,8-tetrahydropterin <=> 7-Carboxy-7-carbaguanine. 6-Carboxy-5,6,7,8-tetrahydropterin <=> 7-Carboxy-7-carbaguanine + Ammonia (R10002, EC 4.3.99.3). Catalysed by 7-carboxy-7-deazaguanine synthase: B5M07_01485.
(7) 7-Carboxy-7-carbaguanine <=> 7-Cyano-7-carbaguanine. 2 ATP + Ammonia + 7-Carboxy-7-carbaguanine <=> 2 AMP + 2 Diphosphate + 7-Cyano-7-carbaguanine (R09978, EC 6.3.4.20). Catalysed by 7-cyano-7-deazaguanine synthase: B5M07_01495.
(8) 7-Cyano-7-carbaguanine <=> 7-Aminomethyl-7-carbaguanine. 7-Aminomethyl-7-carbaguanine + 2 NADP+ <=> 7-Cyano-7-carbaguanine + 2 NADPH + 2 H+ (R07605, EC 1.7.1.13). Catalysed by 7-cyano-7-deazaguanine reductase: B5M07_01480.

Shikimate pathway, phosphoenolpyruvate + erythrose-4P => chorismate (module M00022, complete in this genome):
(1) Phosphoenolpyruvate + D-Erythrose 4-phosphate <=> 2-Dehydro-3-deoxy-D-arabino-heptonate 7-phosphate. Phosphoenolpyruvate + D-Erythrose 4-phosphate + H2O <=> 2-Dehydro-3-deoxy-D-arabino-heptonate 7-phosphate + Orthophosphate (R01826, EC 2.5.1.54). Catalysed by 3-deoxy-7-phosphoheptulonate synthase: B5M07_09180.
(2) 2-Dehydro-3-deoxy-D-arabino-heptonate 7-phosphate <=> 3-Dehydroquinate. 2-Dehydro-3-deoxy-D-arabino-heptonate 7-phosphate <=> 3-Dehydroquinate + Orthophosphate (R03083, EC 4.2.3.4). Catalysed by 3-dehydroquinate synthase: B5M07_10210.
(3) 3-Dehydroquinate <=> 3-Dehydroshikimate. 3-Dehydroquinate <=> 3-Dehydroshikimate + H2O (R03084, EC 4.2.1.10). Catalysed by 3-dehydroquinate dehydratase II: B5M07_09240, B5M07_19220.
(4) 3-Dehydroshikimate <=> Shikimate. Shikimate + NADP+ <=> 3-Dehydroshikimate + NADPH + H+ (R02413, EC 1.1.1.25). Catalysed by shikimate dehydrogenase: B5M07_00510.
(5) Shikimate <=> Shikimate 3-phosphate. ATP + Shikimate <=> ADP + Shikimate 3-phosphate (R02412, EC 2.7.1.71). Catalysed by shikimate kinase: B5M07_10215.
(6) Shikimate 3-phosphate <=> 5-O-(1-Carboxyvinyl)-3-phosphoshikimate. Phosphoenolpyruvate + Shikimate 3-phosphate <=> Orthophosphate + 5-O-(1-Carboxyvinyl)-3-phosphoshikimate (R03460, EC 2.5.1.19). Catalysed by 3-phosphoshikimate 1-carboxyvinyltransferase: B5M07_05690.
(7) 5-O-(1-Carboxyvinyl)-3-phosphoshikimate <=> Chorismate. 5-O-(1-Carboxyvinyl)-3-phosphoshikimate <=> Chorismate + Orthophosphate (R01714, EC 4.2.3.5). Catalysed by chorismate synthase: B5M07_01090.

NAD biosynthesis, aspartate => quinolinate => NAD (module M00115, complete in this genome):
(1) L-Aspartate <=> Iminoaspartate. L-Aspartate + Oxygen <=> Iminoaspartate + Hydrogen peroxide (R00481, EC 1.4.3.16). Catalysed by L-aspartate oxidase: B5M07_00720. Alternatively: L-Aspartate + NAD+ <=> Iminoaspartate + NADH + H+ (R07410, EC 1.4.1.29). Catalysed by iminosuccinate reductase: B5M07_04175.
(2) Iminoaspartate <=> Quinolinate. Quinolinate + 2 H2O + Orthophosphate <=> Iminoaspartate + Glycerone phosphate (R04292, EC 2.5.1.72). Catalysed by quinolinate synthase: B5M07_00725.
(3) Quinolinate <=> Nicotinate D-ribonucleotide. Nicotinate D-ribonucleotide + Diphosphate + CO2 <=> Quinolinate + 5-Phospho-alpha-D-ribose 1-diphosphate (R03348, EC 2.4.2.19). Catalysed by nicotinate-nucleotide pyrophosphorylase (carboxylating): B5M07_00715.
(4) Nicotinate D-ribonucleotide <=> Deamino-NAD+. ATP + Nicotinate D-ribonucleotide <=> Diphosphate + Deamino-NAD+ (R03005, EC 2.7.7.18). Catalysed by nicotinate-nucleotide adenylyltransferase: B5M07_03100.
(5) Deamino-NAD+ <=> NAD+. ATP + Deamino-NAD+ + Ammonia <=> AMP + Diphosphate + NAD+ (R00189, EC 6.3.1.5). Catalysed by NAD+ synthase: B5M07_02965. Alternatively: ATP + Deamino-NAD+ + L-Glutamine + H2O <=> AMP + Diphosphate + NAD+ + L-Glutamate (R00257, EC 6.3.5.1). Catalysed by NAD+ synthase (glutamine-hydrolysing): B5M07_16890.

UDP-MurNAc biosynthesis, Fru-6P => UDP-MurNAc (module M00995, complete in this genome):
(1) D-Fructose 6-phosphate <=> D-Glucosamine 6-phosphate. L-Glutamine + D-Fructose 6-phosphate <=> L-Glutamate + D-Glucosamine 6-phosphate (R00768, EC 2.6.1.16). Catalysed by glutamine---fructose-6-phosphate transaminase (isomerizing): B5M07_11075.
(2) D-Glucosamine 6-phosphate <=> alpha-D-Glucosamine 1-phosphate. alpha-D-Glucosamine 1-phosphate <=> D-Glucosamine 6-phosphate (R02060, EC 5.4.2.10). Catalysed by phosphoglucosamine mutase: B5M07_11495.
(3) alpha-D-Glucosamine 1-phosphate <=> N-Acetyl-alpha-D-glucosamine 1-phosphate. Acetyl-CoA + alpha-D-Glucosamine 1-phosphate <=> CoA + N-Acetyl-alpha-D-glucosamine 1-phosphate (R05332, EC 2.3.1.157). Catalysed by bifunctional UDP-N-acetylglucosamine pyrophosphorylase / glucosamine-1-phosphate N-acetyltransferase: B5M07_11070.
(4) N-Acetyl-alpha-D-glucosamine 1-phosphate <=> UDP-N-acetyl-alpha-D-glucosamine. UTP + N-Acetyl-alpha-D-glucosamine 1-phosphate <=> Diphosphate + UDP-N-acetyl-alpha-D-glucosamine (R00416, EC 2.7.7.23). Catalysed by bifunctional UDP-N-acetylglucosamine pyrophosphorylase / glucosamine-1-phosphate N-acetyltransferase: B5M07_11070.
(5) UDP-N-acetyl-alpha-D-glucosamine <=> UDP-N-acetyl-3-(1-carboxyvinyl)-D-glucosamine. Phosphoenolpyruvate + UDP-N-acetyl-alpha-D-glucosamine <=> UDP-N-acetyl-3-(1-carboxyvinyl)-D-glucosamine + Orthophosphate (R00660, EC 2.5.1.7). Catalysed by UDP-N-acetylglucosamine 1-carboxyvinyltransferase: B5M07_03385.
(6) UDP-N-acetyl-3-(1-carboxyvinyl)-D-glucosamine <=> UDP-N-acetylmuramate. UDP-N-acetylmuramate + NAD+ <=> UDP-N-acetyl-3-(1-carboxyvinyl)-D-glucosamine + NADH + H+ (R03191, EC 1.3.1.98). Catalysed by UDP-N-acetylmuramate dehydrogenase: B5M07_11305. Alternatively: UDP-N-acetylmuramate + NADP+ <=> UDP-N-acetyl-3-(1-carboxyvinyl)-D-glucosamine + NADPH + H+ (R03192, EC 1.3.1.98). Catalysed by UDP-N-acetylmuramate dehydrogenase: B5M07_11305.

Tryptophan biosynthesis, chorismate => tryptophan (module M00023, complete in this genome):
(1) Chorismate <=> Anthranilate. Chorismate + Ammonia <=> Anthranilate + Pyruvate + H2O (R00985, EC 4.1.3.27). Catalysed by anthranilate synthase component I: B5M07_08280; anthranilate synthase component II: B5M07_08265. Alternatively: Chorismate + L-Glutamine <=> Anthranilate + Pyruvate + L-Glutamate (R00986, EC 4.1.3.27). Catalysed by anthranilate synthase component I: B5M07_08280; anthranilate synthase component II: B5M07_08265.
(2) Anthranilate <=> N-(5-Phospho-D-ribosyl)anthranilate. N-(5-Phospho-D-ribosyl)anthranilate + Diphosphate <=> Anthranilate + 5-Phospho-alpha-D-ribose 1-diphosphate (R01073, EC 2.4.2.18). Catalysed by anthranilate phosphoribosyltransferase: B5M07_08260.
(3) N-(5-Phospho-D-ribosyl)anthranilate <=> 1-(2-Carboxyphenylamino)-1-deoxy-D-ribulose 5-phosphate (R03509, EC 5.3.1.24). Catalysed by phosphoribosylanthranilate isomerase: B5M07_05720.
(4) 1-(2-Carboxyphenylamino)-1-deoxy-D-ribulose 5-phosphate <=> Indoleglycerol phosphate. 1-(2-Carboxyphenylamino)-1-deoxy-D-ribulose 5-phosphate <=> Indoleglycerol phosphate + CO2 + H2O (R03508, EC 4.1.1.48). Catalysed by indole-3-glycerol phosphate synthase: B5M07_08250.
(5) Indoleglycerol phosphate <=> L-Tryptophan. L-Serine + Indoleglycerol phosphate <=> L-Tryptophan + D-Glyceraldehyde 3-phosphate + H2O (R02722, EC 4.2.1.20). Catalysed by tryptophan synthase alpha chain: B5M07_05235; tryptophan synthase beta chain: B5M07_05175.

Ornithine biosynthesis, glutamate => ornithine (module M00028, complete in this genome):
(1) L-Glutamate <=> N-Acetyl-L-glutamate. Acetyl-CoA + L-Glutamate <=> CoA + N-Acetyl-L-glutamate (R00259, EC 2.3.1.1). Catalysed by glutamate N-acetyltransferase / amino-acid N-acetyltransferase: B5M07_00260; N-acetylglutamate synthase: B5M07_01760.
(2) N-Acetyl-L-glutamate <=> N-Acetyl-L-glutamate 5-phosphate. ATP + N-Acetyl-L-glutamate <=> ADP + N-Acetyl-L-glutamate 5-phosphate (R02649, EC 2.7.2.8). Catalysed by acetylglutamate kinase: B5M07_14360.
(3) N-Acetyl-L-glutamate 5-phosphate <=> N-Acetyl-L-glutamate 5-semialdehyde. N-Acetyl-L-glutamate 5-semialdehyde + Orthophosphate + NADP+ <=> N-Acetyl-L-glutamate 5-phosphate + NADPH + H+ (R03443, EC 1.2.1.38). Catalysed by N-acetyl-gamma-glutamyl-phosphate reductase: B5M07_08180.
(4) N-Acetyl-L-glutamate 5-semialdehyde <=> N-Acetylornithine. N-Acetylornithine + 2-Oxoglutarate <=> N-Acetyl-L-glutamate 5-semialdehyde + L-Glutamate (R02283, EC 2.6.1.11). Catalysed by acetylornithine/N-succinyldiaminopimelate aminotransferase: B5M07_05780.
(5) N-Acetylornithine <=> L-Ornithine. N-Acetylornithine + H2O <=> Acetate + L-Ornithine (R00669, EC 3.5.1.16). Catalysed by acetylornithine deacetylase: B5M07_04335, B5M07_11120. Alternatively: N-Acetylornithine + L-Glutamate <=> L-Ornithine + N-Acetyl-L-glutamate (R02282, EC 2.3.1.35). Catalysed by glutamate N-acetyltransferase / amino-acid N-acetyltransferase: B5M07_00260.

Pyrimidine degradation, uracil => beta-alanine, thymine => 3-aminoisobutanoate (module M00046, complete in this genome):
(1) Uracil <=> 5,6-Dihydrouracil. 5,6-Dihydrouracil + NAD+ <=> Uracil + NADH + H+ (R00977, EC 1.3.1.1). Catalysed by dihydropyrimidine dehydrogenase (NAD+) subunit PreT: B5M07_03020; dihydropyrimidine dehydrogenase (NAD+) subunit PreA: B5M07_03025.
(2) 5,6-Dihydrouracil <=> 3-Ureidopropionate. 5,6-Dihydrouracil + H2O <=> 3-Ureidopropionate (R02269, EC 3.5.2.2). Catalysed by dihydropyrimidinase: B5M07_03045.
(3) 3-Ureidopropionate <=> beta-Alanine. 3-Ureidopropionate + H2O <=> beta-Alanine + CO2 + Ammonia (R00905, EC 3.5.1.6). Catalysed by beta-ureidopropionase / N-carbamoyl-L-amino-acid hydrolase: B5M07_02295, B5M07_03040, B5M07_04055.
(4) New starting compound: Thymine <=> (R)-5,6-Dihydrothymine. (R)-5,6-Dihydrothymine + NAD+ <=> Thymine + NADH + H+ (R11026, EC 1.3.1.1). Catalysed by dihydropyrimidine dehydrogenase (NAD+) subunit PreT: B5M07_03020; dihydropyrimidine dehydrogenase (NAD+) subunit PreA: B5M07_03025.
(5) (R)-5,6-Dihydrothymine <=> (R)-3-Ureidoisobutyrate. (R)-5,6-Dihydrothymine + H2O <=> (R)-3-Ureidoisobutyrate (R03055, EC 3.5.2.2). Catalysed by dihydropyrimidinase: B5M07_03045.
(6) (R)-3-Ureidoisobutyrate <=> (R)-3-Amino-2-methylpropanoate. (R)-3-Ureidoisobutyrate + H2O <=> (R)-3-Amino-2-methylpropanoate + CO2 + Ammonia (R04666, EC 3.5.1.6). Catalysed by beta-ureidopropionase / N-carbamoyl-L-amino-acid hydrolase: B5M07_02295, B5M07_03040, B5M07_04055.

Adenine ribonucleotide degradation, AMP => Urate (module M00958, complete in this genome):
(1) AMP <=> IMP. Reaction R00181. No gene is listed for this step.
(2) IMP <=> Inosine. IMP + H2O <=> Inosine + Orthophosphate (R01126, EC 3.1.3.5). Catalysed by 5'/3'-nucleotidase: B5M07_10800; 5'-nucleotidase / UDP-sugar diphosphatase: B5M07_13360.
(3) From the substrate of step 1: AMP <=> Adenosine. AMP + H2O <=> Adenosine + Orthophosphate (R00183, EC 3.1.3.5). Catalysed by 5'/3'-nucleotidase: B5M07_10800; 5'-nucleotidase / UDP-sugar diphosphatase: B5M07_13360.
(4) Adenosine <=> Inosine. Adenosine + H2O <=> Inosine + Ammonia (R01560, EC 3.5.4.4). Catalysed by purine-nucleoside/S-methyl-5'-thioadenosine phosphorylase / adenosine deaminase: B5M07_13615.
(5) Inosine <=> Hypoxanthine. Inosine + Orthophosphate <=> Hypoxanthine + alpha-D-Ribose 1-phosphate (R01863, EC 2.4.2.1). Catalysed by purine-nucleoside phosphorylase: B5M07_05035; purine-nucleoside/S-methyl-5'-thioadenosine phosphorylase / adenosine deaminase: B5M07_13615.
(6) Hypoxanthine <=> Xanthine. Hypoxanthine + NAD+ + H2O <=> Xanthine + NADH + H+ (R01768, EC 1.17.1.4). Catalysed by xanthine dehydrogenase YagR molybdenum-binding subunit: B5M07_17045; xanthine dehydrogenase YagS FAD-binding subunit: B5M07_17050; xanthine dehydrogenase small subunit: B5M07_03815, B5M07_04125; xanthine dehydrogenase large subunit: B5M07_03810, B5M07_04120; xanthine dehydrogenase YagT iron-sulfur-binding subunit: B5M07_17055.
(7) Xanthine <=> Urate. Xanthine + NAD+ + H2O <=> Urate + NADH + H+ (R02103, EC 1.17.1.4). Catalysed by xanthine dehydrogenase YagR molybdenum-binding subunit: B5M07_17045; xanthine dehydrogenase YagS FAD-binding subunit: B5M07_17050; xanthine dehydrogenase small subunit: B5M07_03815, B5M07_04125; xanthine dehydrogenase large subunit: B5M07_03810, B5M07_04120; xanthine dehydrogenase YagT iron-sulfur-binding subunit: B5M07_17055.

Guanine ribonucleotide biosynthesis, IMP => GDP,GTP (module M00050, complete in this genome):
(1) IMP <=> Xanthosine 5'-phosphate. IMP + NAD+ + H2O <=> Xanthosine 5'-phosphate + NADH + H+ (R01130, EC 1.1.1.205). Catalysed by IMP dehydrogenase: B5M07_09675.
(2) Xanthosine 5'-phosphate <=> GMP. ATP + Xanthosine 5'-phosphate + Ammonia <=> AMP + Diphosphate + GMP (R01230, EC 6.3.5.2). Catalysed by GMP synthase (glutamine-hydrolysing): B5M07_09970. Alternatively: ATP + Xanthosine 5'-phosphate + L-Glutamine + H2O <=> AMP + Diphosphate + GMP + L-Glutamate (R01231, EC 6.3.5.2). Catalysed by GMP synthase (glutamine-hydrolysing): B5M07_09970.
(3) GMP <=> GDP. ATP + GMP <=> ADP + GDP (R00332, EC 2.7.4.8). Catalysed by guanylate kinase: B5M07_09195.
(4) GDP <=> GTP. ATP + GDP <=> ADP + GTP (R00330, EC 2.7.4.6). Catalysed by nucleoside-diphosphate kinase: B5M07_08835.

Pyrimidine ribonucleotide biosynthesis, UMP => UDP/UTP,CDP/CTP (module M00052, complete in this genome):
(1) UMP <=> UDP. ATP + UMP <=> ADP + UDP (R00158, EC 2.7.4.22). Catalysed by uridylate kinase: B5M07_10165.
